# Cardiolipin Biosynthesis CL(10:0/12:0/16:0/20:0) (SMP0176550, PW178242)

Organism: Homo sapiens
Category: Metabolic

## Summary
Cardiolipin (CL) is an important component of the inner mitochondrial membrane where it constitutes about 20% of the total lipid composition. It is essential for the optimal function of numerous enzymes that are involved in mitochondrial energy metabolism (Wikipedia). Cardiolipin biosynthesis occurs mainly in the mitochondria, but there also exists an alternative synthesis route for CDP-diacylglycerol that takes place in the endoplasmic reticulum. This second route may supplement this pathway. All membrane-localized enzymes are coloured dark green in the image. First, dihydroxyacetone phosphate (or glycerone phosphate) from glycolysis is used by the cytosolic enzyme glycerol-3-phosphate dehydrogenase [NAD(+)] to synthesize sn-glycerol 3-phosphate. Second, the mitochondrial outer membrane enzyme glycerol-3-phosphate acyltransferase esterifies an acyl-group to the sn-1 position of sn-glycerol 3-phosphate to form 1-acyl-sn-glycerol 3-phosphate (lysophosphatidic acid or LPA). Third, the enzyme 1-acyl-sn-glycerol-3-phosphate acyltransferase converts LPA into phosphatidic acid (PA or 1,2-diacyl-sn-glycerol 3-phosphate) by esterifying an acyl-group to the sn-2 position of the glycerol backbone. PA is then transferred to the inner mitochondrial membrane to continue cardiolipin synthesis. Fourth, magnesium-dependent phosphatidate cytidylyltransferase catalyzes the conversion of PA into CDP-diacylglycerol. Fifth, CDP-diacylglycerol--glycerol-3-phosphate 3-phosphatidyltransferase synthesizes phosphatidylglycerophosphate (PGP). Sixth, phosphatidylglycerophosphatase and protein-tyrosine phosphatase dephosphorylates PGP to form phosphatidylglycerol (PG). Last, cardiolipin synthase catalyzes the synthesis of cardiolipin by transferring a phosphatidyl group from a second CDP-diacylglycerol to PG. It requires a divalent metal cation cofactor.

## Proteins
Glycerol-3-phosphate dehydrogenase [NAD(+)], cytoplasmic (GPD1, P21695); 1-Acyl-sn-glycerol-3-phosphate acyltransferase epsilon (AGPAT5, Q9NUQ2); Phosphatidate cytidylyltransferase 2 (CDS2, O95674); CDP-diacylglycerol--glycerol-3-phosphate 3-phosphatidyltransferase, mitochondrial (PGS1, Q32NB8); Phosphatidylglycerophosphatase and protein-tyrosine phosphatase 1 (PTPMT1, Q8WUK0); Cardiolipin synthase (CRLS1, Q9UJA2); Glycerol-3-phosphate acyltransferase

## Genes in the diagram
GPAM

## Metabolites
CDP-DG(10:0/12:0); CDP-DG(16:0/20:0); CL(10:0/12:0/16:0/20:0); Coenzyme A; Cytidine monophosphate; Cytidine triphosphate; Decanoyl-CoA; Dihydroxyacetone phosphate; Glycerol 3-phosphate; Hydrogen Ion; Lauroyl-CoA; LysoPA(10:0/0:0); NAD; NADH; PA(10:0/12:0); PG(16:0/16:0); PGP(10:0/12:0); Phosphate; Pyrophosphate; Water

## Reactions among these elements
1. Dihydroxyacetone phosphate + NADH => Glycerol 3-phosphate + NAD; catalyst: Glycerol-3-phosphate dehydrogenase [NAD(+)], cytoplasmic (GPD1)
2. Decanoyl-CoA + Glycerol 3-phosphate => Coenzyme A + LysoPA(10:0/0:0); catalyst: Glycerol-3-phosphate acyltransferase (GPAM), glycerol-3-phosphate acyltransferase
3. LysoPA(10:0/0:0) + Lauroyl-CoA => Coenzyme A + PA(10:0/12:0); catalyst: 1-Acyl-sn-glycerol-3-phosphate acyltransferase epsilon

## References
PMID 16678169, PMID 21173190, PMID 22409430, PMID 18238778, PMID 16460752, PMID 24549054, PMID 7772607, PMID 14702039, PMID 17974005